Cholesterol metabolism in Staphylococcus aureus M0391
Subsystem of AGORA2 Staphylococcus aureus M0391, a genome-scale metabolic model of Staphylococcus aureus M0391, version 2.01. It holds 6 reactions and 5 genes.

1. Dimethylallyltranstransferase, EC 2.5.1.1
   Dimethylallyl diphosphate + Isopentenyl diphosphate → Geranyl diphosphate + Diphosphate  (cytosol)
   Genes: unknown genes and SYW_RS14340
   Rhea 22411; KEGG R01658; MetaNetX MNXR97512

2. Geranyltranstransferase, EC 2.5.1.10
   Geranyl diphosphate + Isopentenyl diphosphate → Farnesyl diphosphate + Diphosphate  (cytosol)
   Genes: unknown genes and SYW_RS14340 and unknown gene
   Rhea 19364; KEGG R02003; MetaNetX MNXR99634

3. farnesyl-diphosphate:farnesyl-diphosphate farnesyltransferase (4,4-diapophytoene forming)
   2 Farnesyl diphosphate → Dehydrosqualene + 2 Diphosphate  (cytosol)
   Genes: SYW_RS06070
   MetaNetX MNXR67183

4. Farnesyltranstransferase, EC 2.5.1.29
   Farnesyl diphosphate + Isopentenyl diphosphate → 2-trans,6-trans,10-trans-geranylgeranyl diphosphate(3-) + Diphosphate  (cytosol)
   Genes: SYW_RS14085 or SYW_RS14095
   MetaNetX MNXR55435

5. Farnesyltranstransferase (Trans, Trans, Cis-Geranylgeranyl Diphosphate-Generating), EC 2.5.1.-
   Farnesyl diphosphate + Isopentenyl diphosphate → Diphosphate + trans,trans,cis-Geranylgeranyl diphosphate  (cytosol)
   Genes: SYW_RS13050
   MetaNetX MNXR99666

6. (R)-Mevalonate:NADP+ Oxidoreductase (Coa Acylating), EC 1.1.1.34
   Coenzyme A + (R)-mevalonate + 2 Nicotinamide adenine dinucleotide phosphate ⇌ 2 proton + Hydroxymethylglutaryl-CoA + 2 Nicotinamide adenine dinucleotide phosphate - reduced  (cytosol)
   MetaNetX MNXR2981